Heme and Siroheme Biosynthesis in Staphylococcus aureus subsp. aureus MSSA476
Subsystem of Staphylococcus aureus subsp. aureus MSSA476 SEED model (ModelSEED/ProjectNotebooks), a genome-scale metabolic model of Staphylococcus aureus subsp. aureus MSSA476. It holds 11 reactions and 11 genes.

reaction | equation | compartment | EC | gene rule | PMID
rxn02056: S-Adenosyl-L-methionine:uroporphyrin-III C-methyltransferase | 2 H+ + Siroheme ⇌ Sirohydrochlorin + Fe2+ | cytosol | 4.99.1.4 | peg.2270 | -
rxn00224: Protoporphyrin ferro-lyase | Protoporphyrin + Fe2+ ⇌ Heme + 2 H+ | cytosol | 4.99.1.1 | peg.1737 | -
rxn06591: L-glutamate-semialdehyde: NADP+ | NADPH + H+ + L-Glutamyl-tRNA-Glu ⇌ NADP + L-Glutamate1-semialdehyde + tRNA-Glu | cytosol | 1.2.1.70 | peg.1587 | -
rxn01629: (S)-4-Amino-5-oxopentanoate 4,5-aminomutase | 5-Aminolevulinate ⇌ L-Glutamate1-semialdehyde | cytosol | 5.4.3.8 | (peg.1582) or (peg.1770) | -
rxn02304: Protoporphyrinogen-IX:oxygen oxidoreductase | 3 O2 + 2 ProtoporphyrinogenIX ⇌ 6 H2O + 2 Protoporphyrin | cytosol | 1.3.3.4 | peg.1736 | -
rxn00029: 5-Aminolevulinate hydro-lyase(adding 5-aminolevulinate and | 2 5-Aminolevulinate → 2 H2O + H+ + Porphobilinogen | cytosol | 4.2.1.24 | peg.1583 | -
rxn00060: Porphobilinogen ammonia-lyase (polymerizing) | H2O + 4 Porphobilinogen → 4 NH3 + Hydroxymethylbilane | cytosol | 2.5.1.61 | peg.1585 | -
rxn02264: Hydroxymethylbilane hydro-lyase(cyclizing) | Hydroxymethylbilane ⇌ H2O + UroporphyrinogenIII | cytosol | 4.2.1.75 | peg.1584 | -
rxn02288: Uroporphyrinogen-III carboxy-lyase | 4 H+ + UroporphyrinogenIII ⇌ 4 CO2 + CoproporphyrinogenIII | cytosol | 4.1.1.37 | peg.1738 | -
rxn02287: S-Adenosyl-L-methionine:uroporphyrin-III C-methyltransferase | 2 S-Adenosyl-L-methionine + UroporphyrinogenIII ⇌ 2 S-Adenosyl-homocysteine + 2 H+ + Precorrin 2 | cytosol | 2.1.1.107 | peg.2267 | -
rxn03384: Uroporphyrinogen I carboxy-lyase | 4 H+ + UroporphyrinogenI ⇌ 4 CO2 + CoproporphyrinogenI | cytosol | 4.1.1.37 | peg.1738 | -